1121114.32.PATRIC.KEGGprot.bhi (csbl/cdifficile_diet_interactions): Glycine, serine and threonine metabolism
Organism: an organism or community that the file does not name
20 reactions and 43 genes.
The model file names no subsystems; reactions are grouped by the subsystem or pathway that their identifiers have in BiGG, VMH, KEGG or MetaCyc, so a group may be only a fragment of its pathway.
The model names genes by KEGG entries, such as bpro:PMF13cell1_03226. These are probably homologs, not this organism's own genes.

reaction | equation | compartment | EC | gene rule | PMID
Homoserine Dehydrogenase | L-Homoserine + NAD ⇌ L-Aspartate4-semialdehyde + NADH + H+ | cytosol | 1.1.1.3 | bpro:PMF13cell1_03226 or bpro:PMF13cell1_00911 | -
Homoserine Dehydrogenase | NADP + L-Homoserine ⇌ NADPH + H+ + L-Aspartate4-semialdehyde | cytosol | 1.1.1.3 | bpro:PMF13cell1_03226 or bpro:PMF13cell1_00911 | -
L-2,4-diaminobutyrate:2-oxoglutarate 4-aminotransferase | L-Glutamate + L-Aspartate4-semialdehyde ⇌ L-2,4-Diaminobutyrate + 2-Oxoglutarate | cytosol | 2.6.1.-, 2.6.1.76 | pbh:AAW51_2718 or bps:BPSS1635 or mmob:F6R98_00885 | -
3Php Transaminase | 2-Oxoglutarate + phosphoserine ⇌ L-Glutamate + 3-Phosphonooxypyruvate | cytosol | 2.6.1.52 | bpro:PMF13cell1_04617 | -
Phosphoglycerate Dehydrogenase | 3-Phosphoglycerate + NAD ⇌ 3-Phosphonooxypyruvate + NADH + H+ | cytosol | 1.1.1.95 | bpro:PMF13cell1_03477 or acac:EYQ97_05450 or cmiu:B1H56_03060 or bpro:PMF13cell1_04616 or bpro:PMF13cell1_04388 | -
N2-acetyl-L-2,4-diaminobutanoate amidohydrolase | H2O + (2S)-2-acetamido-4-aminobutanoate ⇌ Acetate + L-2,4-Diaminobutyrate | cytosol | 3.5.1.-, 3.5.1.125 | daa:AKL17_0185 or bprs:CK3_07620 | -
Aspartate-Semialdehyde Dehydrogenase | NADPH + H+ + 4-Phospho-L-aspartate ⇌ NADP + Phosphate + L-Aspartate4-semialdehyde | cytosol | 1.2.1.11 | kci:CKCE_0405 or bpro:PMF13cell1_04571 | -
L-O-Phosphoserine phosphohydrolase | phosphoserine + H2O → Phosphate + L-Serine | cytosol | 3.1.3.3 | cew:EKH84_01090 or vdn:NCTC11831_01035 or fpl:Ferp_0598 | -
Tryptophan Synthase | L-Serine + Indoleglycerol phosphate ⇌ H2O + L-Tryptophan + Glyceraldehyde3-phosphate | cytosol | 4.2.1.20 | bpro:PMF13cell1_04193 or bpro:PMF13cell1_04194 or bpro:PMF13cell1_03279 or bpro:PMF13cell1_04583 | -
5,10-Methylenetetrahydrofolate:glycine hydroxymethyltransferase | L-Serine + Tetrahydrofolate ⇌ 5-10-Methylenetetrahydrofolate + H2O + Glycine | cytosol | 2.1.2.1 | ttk:TST_0529 or fnc:HMPREF0946_01282 or bpro:PMF13cell1_01759 | -
Rxn0-5234.M.Chlamyexp.L-Allo-Threonine | L-Allothreonine ⇌ Glycine + Acetaldehyde | cytosol | 4.1.2.48, 4.1.2.49, 4.1.2.5 | bpro:PMF13cell1_01236 | -
Threonine Aldolase | L-Threonine ⇌ Glycine + Acetaldehyde | cytosol | 4.1.2.5 | bpro:PMF13cell1_01236 | -
L-Serine Ammonia-Lyase | L-Serine → NH3 + Pyruvate | cytosol | 4.2.1.13, 4.3.1.17, 4.3.1.19 | bpro:PMF13cell1_04360 or bpro:PMF13cell1_04627 or bpro:PMF13cell1_04626 | -
Cdp-Diacylglycerol:L-Serine 3-Phosphatidyltransferase | L-Serine + CDP-diacylglycerol ⇌ CMP + H+ + ps_BS | cytosol | 2.7.8.8 | bpro:PMF13cell1_04801 | -
D-Glycerate Dehydrogenase | Glycerate + NAD ⇌ NADH + H+ + Hydroxypyruvate | cytosol | 1.1.1.26, 1.1.1.29, 1.1.1.81 | kro:BVG79_p1000110 or bpro:PMF13cell1_00593 or bpro:PMF13cell1_02750 or bpro:PMF13cell1_01520 | -
SARCOX-RXN | Sarcosine + H2O + O2 → Formaldehyde + H2O2 + Glycine | cytosol | 1.5.3.1 | aarg:Aargi30884_27660 or ctc:CTC_02435 | -
O-Phospho-L-homoserine phospho-lyase (adding water) | O-Phospho-L-homoserine + H2O → Phosphate + L-Threonine | cytosol | 4.2.3.1, 4.2.99.2 | tpaf:A3L08_04545 or bpro:PMF13cell1_03625 | -
L-Threonine:NAD+ oxidoreductase | L-Threonine + NAD ⇌ L-2-Amino-acetoacetate + NADH + H+ | cytosol | 1.1.1.103 | bpro:PMF13cell1_01506 | -
R09800 | Ectoine + H2O ⇌ (2S)-2-acetamido-4-aminobutanoate | cytosol | 3.5.4.44 | hel:HELO_3665 or hadh:FRZ61_08310 | -
Aspartate Kinase | ATP + L-Aspartate ⇌ 4-Phospho-L-aspartate + ADP | cytosol | 2.7.2.4 | bpro:PMF13cell1_02820 or bpro:PMF13cell1_04389 | -